One subsystem of AGORA2 Escherichia coli O104 H4 str 11 4632 C2, a genome-scale metabolic model of Escherichia coli O104 H4 str 11 4632 C2, version 2.01: 205 reactions and 76 genes (part 1 of 2).

1. 2-Acyl-1-(1-alkenyl)-sn-glycero-3-phosphate hydrolase
   2-Acyl-1-(1-Alkenyl)-Sn-Glycero-3-Phosphate + Water <=> 1-Alkenyl-2-acylglycerol + 2 proton + hydrogenphosphate  (cytosol)
   Genes: WP_001299673.1

2. CDPcholine:1-alkenyl-2-acylglycerol cholinephosphotransferase
   1-Alkenyl-2-acylglycerol + CDPcholine <=> Choline plasmalogen + CMP + proton  (cytosol)
   Genes: WP_001297350.1

3. Acetyl-CoA:1-alkyl-sn-glycero-3-phosphate 2-O-acetyltransferase
   1-alkyl-sn-glycerol 3-phosphate(1-) + Acetyl-CoA + proton <=> 2-Acetyl-1-alkyl-sn-glycero-3-phosphate + Coenzyme A  (cytosol)
   Genes: WP_000989416.1 or EULG_RS07255

4. 14-methyl-hexa-decanoyl-ACP[acyl-carrier-protein] transferase, EC 2.3.1.180
   14-methyl-hexa-decanoyl-ACP + Coenzyme A <=> acyl carrier protein + fa12coa,Anteiso-C17:0 CoA Anteisoheptadecanoyl-CoA  (cytosol)
   Genes: WP_000191371.1 or EULG_RS10985
   MetaNetX MNXR53361

5. 2-methylbutanoyl-CoA[acyl-carrier-protein] transferase, EC 2.3.1.180
   2-methylbutanoyl-CoA(4-) + acyl carrier protein <=> 2-methylbutanoyl-ACP,2-methylbutyryl-ACP + Coenzyme A  (cytosol)
   Genes: WP_000191371.1 or EULG_RS10985
   MetaNetX MNXR53357

6. 12-methyl-tetra-decanoyl-ACP[acyl-carrier-protein] transferase, EC 2.3.1.180
   12-methyl-tetra-decanoyl-ACP + Coenzyme A <=> acyl carrier protein + fa4coa,Anteiso-C15:0 CoA Anteisopentadecanoyl-CoA  (cytosol)
   Genes: WP_000191371.1 or EULG_RS10985
   MetaNetX MNXR53360

7. 2-methylpropionyl-CoA[acyl-carrier-protein] transferase, EC 2.3.1.180
   acyl carrier protein + isobutyryl-CoA(4-) <=> 2-methylpropionyl-ACP,isobutyryl-ACP + Coenzyme A  (cytosol)
   Genes: EULG_RS10985 or WP_000191371.1
   MetaNetX MNXR53359

8. 14-methyl-pentadecanoyl-ACP[acyl-carrier-protein] transferase, EC 2.3.1.180
   14-methyl-pentadecanoyl-ACP + Coenzyme A <=> acyl carrier protein + fa6coa,Iso-C16:0 CoA Isohexadecanoyl-CoA  (cytosol)
   Genes: WP_000191371.1 or EULG_RS10985
   MetaNetX MNXR53365

9. 15-methyl-hexa-decanoyl-ACP[acyl-carrier-protein] transferase, EC 2.3.1.180
   15-methyl-hexa-decanoyl-ACP + Coenzyme A <=> acyl carrier protein + fa11coa, Iso-C17:0 CoA Isoheptadecanoyl-CoA  (cytosol)
   Genes: WP_000191371.1 or EULG_RS10985
   MetaNetX MNXR53363

10. 13-methyl-tetra-decanoyl-ACP[acyl-carrier-protein] transferase, EC 2.3.1.180
   13-methyl-tetra-decanoyl-ACP + Coenzyme A <=> acyl carrier protein + fa3coa,Iso-C15:0 CoA Isopentadecanoyl-CoA  (cytosol)
   Genes: WP_000191371.1 or EULG_RS10985
   MetaNetX MNXR53362

11. 12-methyl-tridecanoyl-ACP[acyl-carrier-protein] transferase, EC 2.3.1.180
   12-methyl-tridecanoyl-ACP + Coenzyme A <=> acyl carrier protein + fa1coa,Iso-C14:0 CoA Isotetradecanoyl-CoA  (cytosol)
   Genes: WP_000191371.1 or EULG_RS10985
   MetaNetX MNXR53364

12. 3-methylbutanoyl-CoA[acyl-carrier-protein] transferase, EC 2.3.1.180
   acyl carrier protein + Isovaleryl-CoA <=> 3-methylbutanoyl-ACP,isovaleryl-ACP + Coenzyme A  (cytosol)
   Genes: EULG_RS10985 or WP_000191371.1
   MetaNetX MNXR53358

13. hexadecanoyl-ACP[acyl-carrier-protein] transferase, EC 2.3.1.180
   Coenzyme A + Palmitoyl-ACP (n-C16:0ACP) <=> acyl carrier protein + Palmitoyl-CoA (n-C16:0CoA)  (cytosol)
   Genes: EULG_RS10985 or WP_000191371.1
   MetaNetX MNXR78083

14. stearyl-ACP[acyl-carrier-protein] transferase, EC 2.3.1.180
   Coenzyme A + Octadecanoyl-ACP (n-C18:0ACP) <=> acyl carrier protein + Stearoyl-CoA (n-C18:0CoA)  (cytosol)
   Genes: WP_000191371.1 or EULG_RS10985
   MetaNetX MNXR53368

15. tetradecanoyl-ACP[acyl-carrier-protein] transferase, EC 2.3.1.180
   Coenzyme A + Myristoyl-ACP (n-C14:0ACP) <=> acyl carrier protein + Tetradecanoyl-CoA (n-C14:0CoA)  (cytosol)
   Genes: WP_000191371.1 or EULG_RS10985
   MetaNetX MNXR53366

16. myristoyl-1-acylglycerol-3-phosphate O-acyltransferase, EC 2.3.1.51
   1-tetradecanoyl-sn-glycerol 3-phosphate + Tetradecanoyl-CoA (n-C14:0CoA) => Coenzyme A + 1,2-ditetradecanoyl-sn-glycerol 3-phosphate  (cytosol)
   Genes: WP_000965703.1 or EULG_RS24590
   MetaNetX MNXR94333

17. CDP-diacylglycerol synthetase (n-C14:0), EC 2.7.7.41
   CTP + proton + 1,2-ditetradecanoyl-sn-glycerol 3-phosphate => CDP-1,2-ditetradecanoylglycerol + Diphosphate  (cytosol)
   Genes: EULG_RS09410 or EULG_RS16390 or WP_000922446.1
   MetaNetX MNXR82152

18. CDP-Diacylglycerol pyrophostatase (n-C14:0), EC 3.6.1.26
   CDP-1,2-ditetradecanoylglycerol + Water => CMP + 2 proton + 1,2-ditetradecanoyl-sn-glycerol 3-phosphate  (cytosol)
   Genes: WP_000708998.1 or EULG_RS19790
   MetaNetX MNXR81884

19. Phosphatidylglycerol synthase (n-C14:0), EC 2.7.8.5
   CDP-1,2-ditetradecanoylglycerol + Glycerol 3-phosphate => CMP + proton + Phosphatidylglycerophosphate (ditetradecanoyl, n-C14:0)  (cytosol)
   Genes: WP_001160187.1 or EULG_RS09415 or EULG_RS06105
   MetaNetX MNXR69693

20. phosphatidylglycerol phosphate phosphatase (n-C14:0), EC 3.1.3.27
   Water + Phosphatidylglycerophosphate (ditetradecanoyl, n-C14:0) => Phosphatidylglycerol (ditetradecanoyl, n-C14:0) + hydrogenphosphate  (cytosol)
   Genes: (WP_000154044.1 or EULG_RS15135) or (EULG_RS09900 or WP_001256538.1)
   MetaNetX MNXR94243

21. myristoyl-cardiolipin synthase, EC 2.7.8.-
   2 Phosphatidylglycerol (ditetradecanoyl, n-C14:0) <=> cardiolipin (tetratetradecanoyl, n-C14:0) + Glycerol  (cytosol)
   Genes: EULG_RS13185 or EULG_RS10320
   MetaNetX MNXR94338

22. palmitoyl-cardiolipin synthase, EC 2.7.8.-
   2 Phosphatidylglycerol (dihexadecanoyl, n-C16:0) <=> cardiolipin (tetrahexadecanoyl, n-C16:0) + Glycerol  (cytosol)
   Genes: EULG_RS13185 or EULG_RS10320
   MetaNetX MNXR80553

23. stearoyl-cardiolipin synthase, EC 2.7.8.-
   2 Phosphatidylglycerol (dioctadecanoyl, n-C18:0) <=> cardiolipin (tetraoctadecanoyl, n-C18:0) + Glycerol  (cytosol)
   Genes: EULG_RS10320 or EULG_RS13185
   MetaNetX MNXR80555

24. anteisopentadecanoyl-cardiolipin synthase, EC 2.7.8.-
   2 Phosphatidylglycerol (12-methyl-tetradecanoyl, anteiso-C15) <=> cardiolipin (12-methyl-tetradecanoyl, anteiso-C15) + Glycerol  (cytosol)
   Genes: EULG_RS10320 or EULG_RS13185
   MetaNetX MNXR80560

25. anteisoheptadecanoyl-cardiolipin synthase, EC 2.7.8.-
   2 Phosphatidylglycerol (14-methyl-hexadecanoyl, anteiso-C17) <=> cardiolipin (14-methyl-hexadecanoyl, anteiso-C17) + Glycerol  (cytosol)
   Genes: EULG_RS10320 or EULG_RS13185
   MetaNetX MNXR80557

26. isotetradecanoyl-cardiolipin synthase, EC 2.7.8.-
   2 Phosphatidylglycerol (12-methyltridecanoyl, iso-C14) <=> cardiolipin (12-methyl-tridecanoyl, iso-C14) + Glycerol  (cytosol)
   Genes: EULG_RS10320 or EULG_RS13185
   MetaNetX MNXR80558

27. isopentadecanoyl-cardiolipin synthase, EC 2.7.8.-
   2 Phosphatidylglycerol (13-methyltetradecanoyl, iso-C15) <=> cardiolipin (13-methyl-tetradecanoyl, iso-C15) + Glycerol  (cytosol)
   Genes: EULG_RS10320 or EULG_RS13185
   MetaNetX MNXR80559

28. isohexadecanoyl-cardiolipin synthase, EC 2.7.8.-
   2 Phosphatidylglycerol (14-methylpentadecanoyl, iso-C16) <=> cardiolipin (14-methyl-pentadecanoyl, iso-C16) + Glycerol  (cytosol)
   Genes: EULG_RS10320 or EULG_RS13185
   MetaNetX MNXR80561

29. isoheptadecanoyl-cardiolipin synthase, EC 2.7.8.-
   2 Phosphatidylglycerol (15-methyl-hexadecanoyl, iso-C17) <=> cardiolipin (15-methyl-hexadecanoyl, iso-C17) + Glycerol  (cytosol)
   Genes: EULG_RS13185 or EULG_RS10320
   MetaNetX MNXR80556

30. Glycerol dehydrogenase, EC 1.1.1.6
   Glycerol + Nicotinamide adenine dinucleotide => glycerone + proton + Nicotinamide adenine dinucleotide - reduced  (cytosol)
   Genes: (WP_000349589.1 or EULG_RS14330 or EULG_RS19650) or (WP_000349589.1 or EULG_RS14330 or EULG_RS19650)
   MetaNetX MNXR69172

31. Glycerol Kinase, EC 2.7.1.30
   ATP + Glycerol => ADP + Glycerol 3-phosphate + proton  (cytosol)
   Genes: WP_000136788.1 or EULG_RS19750
   Rhea 21647; KEGG R00847; MetaNetX MNXR100348

32. glycerol-3-phosphate acyltransferase (C12:0), EC 2.3.1.15
   Dodecanoyl-ACP (n-C12:0ACP) + Glycerol 3-phosphate => 1-acyl-sn-glycerol 3-phosphate(2-) + acyl carrier protein  (cytosol)
   Genes: (WP_001272796.1 or EULG_RS19165) or (EULG_RS10995 and EULG_RS24410)
   MetaNetX MNXR55513

33. 1-tetradecanoyl-sn-glycerol 3-phosphate O-acyltransferase (n-C12:0), EC 2.3.1.51
   1-acyl-sn-glycerol 3-phosphate(2-) + Dodecanoyl-ACP (n-C12:0ACP) => acyl carrier protein + 1,2-didodecanoyl-sn-glycerol 3-phosphate  (cytosol)
   Genes: WP_000965703.1 or EULG_RS24590
   MetaNetX MNXR68311

34. CDP-diacylglycerol synthetase (n-C12:0), EC 2.7.7.41
   CTP + proton + 1,2-didodecanoyl-sn-glycerol 3-phosphate => CDP-1,2-didodecanoylglycerol + Diphosphate  (cytosol)
   Genes: EULG_RS09410 or WP_000922446.1 or EULG_RS16390
   MetaNetX MNXR68647

35. CDP-Diacylglycerol pyrophostatase (n-C12:0), EC 3.6.1.26
   CDP-1,2-didodecanoylglycerol + Water => CMP + 2 proton + 1,2-didodecanoyl-sn-glycerol 3-phosphate  (cytosol)
   Genes: WP_000708998.1 or EULG_RS19790
   MetaNetX MNXR68488

36. Phosphatidylglycerol synthase (n-C12:0), EC 2.7.8.5
   CDP-1,2-didodecanoylglycerol + Glycerol 3-phosphate => CMP + proton + Phosphatidylglycerophosphate (didodecanoyl, n-C12:0)  (cytosol)
   Genes: EULG_RS06105 or EULG_RS09415 or WP_001160187.1
   MetaNetX MNXR69692

37. phosphatidylglycerol phosphate phosphatase (n-C14:0), EC 3.1.3.27
   Water + Phosphatidylglycerophosphate (didodecanoyl, n-C12:0) => Phosphatidylglycerol (didodecanoyl, n-C12:0) + hydrogenphosphate  (cytosol)
   Genes: (WP_000154044.1 or EULG_RS15135) or (EULG_RS09900 or WP_001256538.1)
   MetaNetX MNXR69680

38. Phosphatidylserine syntase (n-C12:0), EC 2.7.8.8
   CDP-1,2-didodecanoylglycerol + L-serine => CMP + proton + phosphatidylserine (didodecanoyl, n-C12:0)  (cytosol)
   Genes: EULG_RS02660
   MetaNetX MNXR69812

39. Phosphatidylserine decarboxylase (n-C12:0), EC 4.1.1.65
   proton + phosphatidylserine (didodecanoyl, n-C12:0) => Carbon dioxide + phosphatidylethanolamine (didodecanoyl, n-C12:0)  (cytosol)
   Genes: EULG_RS18420
   MetaNetX MNXR84034

40. Lysophospholipase L1 (2-acylglycerophosphotidate, n-C12:0), EC 3.1.1.5
   1-acyl-sn-glycerol 3-phosphate(2-) + Water => laurate + Glycerol 3-phosphate + proton  (cytosol)
   Genes: EULG_RS20255 or WP_000487654.1
   MetaNetX MNXR3269

41. glycerol-3-phosphate acyltransferase (C14:0), EC 2.3.1.15
   Glycerol 3-phosphate + Myristoyl-ACP (n-C14:0ACP) => 1-tetradecanoyl-sn-glycerol 3-phosphate + acyl carrier protein  (cytosol)
   Genes: (EULG_RS19165 or WP_001272796.1) or (EULG_RS10995 and EULG_RS24410)
   MetaNetX MNXR69065

42. 1-tetradecanoyl-sn-glycerol 3-phosphate O-acyltransferase (n-C14:0), EC 2.3.1.51
   1-tetradecanoyl-sn-glycerol 3-phosphate + Myristoyl-ACP (n-C14:0ACP) => acyl carrier protein + 1,2-ditetradecanoyl-sn-glycerol 3-phosphate  (cytosol)
   Genes: WP_000965703.1 or EULG_RS24590
   MetaNetX MNXR81582

43. Lysophospholipase L1 (2-acylglycerophosphotidate, n-C14:0), EC 3.1.1.5
   1-tetradecanoyl-sn-glycerol 3-phosphate + Water => Glycerol 3-phosphate + proton + tetradecanoate (n-C14:0)  (cytosol)
   Genes: EULG_RS20255 or WP_000487654.1
   MetaNetX MNXR3270

44. glycerol-3-phosphate acyltransferase (C14:1), EC 2.3.1.15
   Glycerol 3-phosphate + cis-tetradec-7-enoyl-[acyl-carrier protein] (n-C14:1) => 1-tetradec-7-enoyl-sn-glycerol 3-phosphate + acyl carrier protein  (cytosol)
   Genes: (EULG_RS19165 or WP_001272796.1) or (EULG_RS10995 and EULG_RS24410)
   MetaNetX MNXR69066

45. 1-tetradec-7-enoyl-sn-glycerol 3-phosphate O-acyltransferase (n-C14:1), EC 2.3.1.51
   1-tetradec-7-enoyl-sn-glycerol 3-phosphate + cis-tetradec-7-enoyl-[acyl-carrier protein] (n-C14:1) => acyl carrier protein + 1,2-ditetradec-7-enoyl-sn-glycerol 3-phosphate  (cytosol)
   Genes: EULG_RS24590 or WP_000965703.1
   MetaNetX MNXR68313

46. CDP-diacylglycerol synthetase (n-C14:1), EC 2.7.7.41
   CTP + proton + 1,2-ditetradec-7-enoyl-sn-glycerol 3-phosphate => CDP-1,2-ditetradec-7-enoylglycerol + Diphosphate  (cytosol)
   Genes: EULG_RS16390 or WP_000922446.1 or EULG_RS09410
   MetaNetX MNXR68649

47. CDP-Diacylglycerol pyrophostatase (n-C14:1), EC 3.6.1.26
   CDP-1,2-ditetradec-7-enoylglycerol + Water => CMP + 2 proton + 1,2-ditetradec-7-enoyl-sn-glycerol 3-phosphate  (cytosol)
   Genes: EULG_RS19790 or WP_000708998.1
   MetaNetX MNXR68490

48. Phosphatidylglycerol synthase (n-C14:1), EC 2.7.8.5
   CDP-1,2-ditetradec-7-enoylglycerol + Glycerol 3-phosphate => CMP + proton + Phosphatidylglycerophosphate (ditetradec-7-enoyl, n-C14:1)  (cytosol)
   Genes: EULG_RS06105 or WP_001160187.1 or EULG_RS09415
   MetaNetX MNXR69694

49. phosphatidylglycerol phosphate phosphatase (n-C14:1), EC 3.1.3.27
   Water + Phosphatidylglycerophosphate (ditetradec-7-enoyl, n-C14:1) => Phosphatidylglycerol (ditetradec-7-enoyl, n-C14:1) + hydrogenphosphate  (cytosol)
   Genes: (WP_000154044.1 or EULG_RS15135) or (EULG_RS09900 or WP_001256538.1)
   MetaNetX MNXR94244

50. Phosphatidylserine syntase (n-C14:1), EC 2.7.8.8
   CDP-1,2-ditetradec-7-enoylglycerol + L-serine => CMP + proton + phosphatidylserine (ditetradec-7-enoyl, n-C14:1)  (cytosol)
   Genes: EULG_RS02660
   MetaNetX MNXR69814

51. Phosphatidylserine decarboxylase (n-C14:1), EC 4.1.1.65
   proton + phosphatidylserine (ditetradec-7-enoyl, n-C14:1) => Carbon dioxide + phosphatidylethanolamine (ditetradec-7-enoyl, n-C14:1)  (cytosol)
   Genes: EULG_RS18420
   MetaNetX MNXR94266

52. Lysophospholipase L1 (2-acylglycerophosphotidate, n-C14:1), EC 3.1.1.5
   1-tetradec-7-enoyl-sn-glycerol 3-phosphate + Water => Glycerol 3-phosphate + proton + tetradecenoate (n-C14:1)  (cytosol)
   Genes: WP_000487654.1 or EULG_RS20255
   MetaNetX MNXR69333

53. glycerol-3-phosphate acyltransferase (C16:0), EC 2.3.1.15
   Glycerol 3-phosphate + Palmitoyl-ACP (n-C16:0ACP) => 1-hexadecanoyl-sn-glycerol 3-phosphate + acyl carrier protein  (cytosol)
   Genes: (WP_001272796.1 or EULG_RS19165) or (EULG_RS10995 and EULG_RS24410)
   MetaNetX MNXR69067

54. palmitoyl-1-acylglycerol-3-phosphate O-acyltransferase, EC 2.3.1.51
   1-hexadecanoyl-sn-glycerol 3-phosphate + Palmitoyl-CoA (n-C16:0CoA) => Coenzyme A + 1,2-dihexadecanoyl-sn-glycerol 3-phosphate  (cytosol)
   Genes: WP_000965703.1 or EULG_RS24590
   MetaNetX MNXR94332

55. CDP-diacylglycerol synthetase (n-C16:0), EC 2.7.7.41
   CTP + proton + 1,2-dihexadecanoyl-sn-glycerol 3-phosphate => CDP-1,2-dihexadecanoylglycerol + Diphosphate  (cytosol)
   Genes: EULG_RS09410 or EULG_RS16390 or WP_000922446.1
   MetaNetX MNXR82153

56. CDP-Diacylglycerol pyrophostatase (n-C16:0), EC 3.6.1.26
   CDP-1,2-dihexadecanoylglycerol + Water => CMP + 2 proton + 1,2-dihexadecanoyl-sn-glycerol 3-phosphate  (cytosol)
   Genes: EULG_RS19790 or WP_000708998.1
   MetaNetX MNXR81885

57. Phosphatidylglycerol synthase (n-C16:0), EC 2.7.8.5
   CDP-1,2-dihexadecanoylglycerol + Glycerol 3-phosphate => CMP + proton + Phosphatidylglycerophosphate (dihexadecanoyl, n-C16:0)  (cytosol)
   Genes: EULG_RS09415 or WP_001160187.1 or EULG_RS06105
   MetaNetX MNXR69695

58. phosphatidylglycerol phosphate phosphatase (n-C16:0), EC 3.1.3.27
   Water + Phosphatidylglycerophosphate (dihexadecanoyl, n-C16:0) => Phosphatidylglycerol (dihexadecanoyl, n-C16:0) + hydrogenphosphate  (cytosol)
   Genes: (WP_000154044.1 or EULG_RS15135) or (EULG_RS09900 or WP_001256538.1)
   MetaNetX MNXR69683

59. Phosphatidylserine syntase (n-C16:0), EC 2.7.8.8
   CDP-1,2-dihexadecanoylglycerol + L-serine => CMP + proton + phosphatidylserine (dihexadecanoyl, n-C16:0)  (cytosol)
   Genes: EULG_RS02660
   MetaNetX MNXR69815

60. Phosphatidylserine decarboxylase (n-C16:0), EC 4.1.1.65
   proton + phosphatidylserine (dihexadecanoyl, n-C16:0) => Carbon dioxide + phosphatidylethanolamine (dihexadecanoyl, n-C16:0)  (cytosol)
   Genes: EULG_RS18420
   MetaNetX MNXR69804

61. 1-hexadecanoyl-sn-glycerol 3-phosphate O-acyltransferase (n-C16:0), EC 2.3.1.51
   1-hexadecanoyl-sn-glycerol 3-phosphate + Palmitoyl-ACP (n-C16:0ACP) => acyl carrier protein + 1,2-dihexadecanoyl-sn-glycerol 3-phosphate  (cytosol)
   Genes: WP_000965703.1 or EULG_RS24590
   MetaNetX MNXR81583

62. Lysophospholipase L1 (2-acylglycerophosphotidate, n-C16:0), EC 3.1.1.5
   1-hexadecanoyl-sn-glycerol 3-phosphate + Water => Glycerol 3-phosphate + proton + Hexadecanoate (n-C16:0)  (cytosol)
   Genes: EULG_RS20255 or WP_000487654.1
   MetaNetX MNXR69334

63. glycerol-3-phosphate acyltransferase (C16:1), EC 2.3.1.15
   Glycerol 3-phosphate + cis-hexadec-9-enoyl-[acyl-carrier protein] (n-C16:1) => 1-hexadec-9-enoyl-sn-glycerol 3-phosphate + acyl carrier protein  (cytosol)
   Genes: (EULG_RS19165 or WP_001272796.1) or (EULG_RS10995 and EULG_RS24410)
   MetaNetX MNXR82925

64. 1-hexadec-7-enoyl-sn-glycerol 3-phosphate O-acyltransferase (n-C16:1), EC 2.3.1.51
   1-hexadec-9-enoyl-sn-glycerol 3-phosphate + cis-hexadec-9-enoyl-[acyl-carrier protein] (n-C16:1) => acyl carrier protein + 1,2-dihexadec-9-enoyl-sn-glycerol 3-phosphate  (cytosol)
   Genes: WP_000965703.1 or EULG_RS24590
   MetaNetX MNXR81585

65. CDP-diacylglycerol synthetase (n-C16:1), EC 2.7.7.41
   CTP + proton + 1,2-dihexadec-9-enoyl-sn-glycerol 3-phosphate => CDP-1,2-dihexadec-9-enoylglycerol + Diphosphate  (cytosol)
   Genes: EULG_RS16390 or WP_000922446.1 or EULG_RS09410
   MetaNetX MNXR68652

66. CDP-Diacylglycerol pyrophostatase (n-C16:1), EC 3.6.1.26
   CDP-1,2-dihexadec-9-enoylglycerol + Water => CMP + 2 proton + 1,2-dihexadec-9-enoyl-sn-glycerol 3-phosphate  (cytosol)
   Genes: WP_000708998.1 or EULG_RS19790
   MetaNetX MNXR68493

67. Phosphatidylglycerol synthase (n-C16:1), EC 2.7.8.5
   CDP-1,2-dihexadec-9-enoylglycerol + Glycerol 3-phosphate => CMP + proton + Phosphatidylglycerophosphate (dihexadec-9-enoyl, n-C16:1)  (cytosol)
   Genes: WP_001160187.1 or EULG_RS09415 or EULG_RS06105
   MetaNetX MNXR69697

68. phosphatidylglycerol phosphate phosphatase (n-C16:1), EC 3.1.3.27
   Water + Phosphatidylglycerophosphate (dihexadec-9-enoyl, n-C16:1) => Phosphatidylglycerol (dihexadec-9-enoyl, n-C16:1) + hydrogenphosphate  (cytosol)
   Genes: (EULG_RS15135 or WP_000154044.1) or (EULG_RS09900 or WP_001256538.1)
   MetaNetX MNXR69685

69. Phosphatidylserine syntase (n-C16:1), EC 2.7.8.8
   CDP-1,2-dihexadec-9-enoylglycerol + L-serine => CMP + proton + phosphatidylserine (dihexadec-9-enoyl, n-C16:1)  (cytosol)
   Genes: EULG_RS02660
   MetaNetX MNXR69816

70. Phosphatidylserine decarboxylase (n-C16:1), EC 4.1.1.65
   proton + phosphatidylserine (dihexadec-9-enoyl, n-C16:1) => Carbon dioxide + phosphatidylethanolamine (dihexadec-9enoyl, n-C16:1)  (cytosol)
   Genes: EULG_RS18420
   MetaNetX MNXR84036

71. Lysophospholipase L1 (2-acylglycerophosphotidate, n-C16:1), EC 3.1.1.5
   1-hexadec-9-enoyl-sn-glycerol 3-phosphate + Water => Glycerol 3-phosphate + proton + Hexadecenoate (n-C16:1)  (cytosol)
   Genes: WP_000487654.1 or EULG_RS20255
   MetaNetX MNXR80380

72. glycerol-3-phosphate acyltransferase (C18:0), EC 2.3.1.15
   Glycerol 3-phosphate + Octadecanoyl-ACP (n-C18:0ACP) => 1-octadecanoyl-sn-glycerol 3-phosphate + acyl carrier protein  (cytosol)
   Genes: (EULG_RS19165 or WP_001272796.1) or (EULG_RS24410 and EULG_RS10995)
   MetaNetX MNXR82926

73. stearoyl-1-acylglycerol-3-phosphate O-acyltransferase, EC 2.3.1.51
   1-octadecanoyl-sn-glycerol 3-phosphate + Stearoyl-CoA (n-C18:0CoA) => Coenzyme A + 1,2-dioctadecanoyl-sn-glycerol 3-phosphate  (cytosol)
   Genes: EULG_RS24590 or WP_000965703.1
   MetaNetX MNXR94334

74. CDP-diacylglycerol synthetase (n-C18:0), EC 2.7.7.41
   CTP + proton + 1,2-dioctadecanoyl-sn-glycerol 3-phosphate => CDP-1,2-dioctadecanoylglycerol + Diphosphate  (cytosol)
   Genes: EULG_RS09410 or WP_000922446.1 or EULG_RS16390
   MetaNetX MNXR82154

75. CDP-Diacylglycerol pyrophostatase (n-C18:0), EC 3.6.1.26
   CDP-1,2-dioctadecanoylglycerol + Water => CMP + 2 proton + 1,2-dioctadecanoyl-sn-glycerol 3-phosphate  (cytosol)
   Genes: EULG_RS19790 or WP_000708998.1
   MetaNetX MNXR81886

76. Phosphatidylglycerol synthase (n-C18:0), EC 2.7.8.5
   CDP-1,2-dioctadecanoylglycerol + Glycerol 3-phosphate => CMP + proton + Phosphatidylglycerophosphate (dioctadecanoyl, n-C18:0)  (cytosol)
   Genes: EULG_RS06105 or WP_001160187.1 or EULG_RS09415
   MetaNetX MNXR69698

77. phosphatidylglycerol phosphate phosphatase (n-C18:0), EC 3.1.3.27
   Water + Phosphatidylglycerophosphate (dioctadecanoyl, n-C18:0) => Phosphatidylglycerol (dioctadecanoyl, n-C18:0) + hydrogenphosphate  (cytosol)
   Genes: (EULG_RS15135 or WP_000154044.1) or (EULG_RS09900 or WP_001256538.1)
   MetaNetX MNXR69686

78. Phosphatidylserine syntase (n-C18:0), EC 2.7.8.8
   CDP-1,2-dioctadecanoylglycerol + L-serine => CMP + proton + phosphatidylserine (dioctadecanoyl, n-C18:0)  (cytosol)
   Genes: EULG_RS02660
   MetaNetX MNXR69817

79. Phosphatidylserine decarboxylase (n-C18:0), EC 4.1.1.65
   proton + phosphatidylserine (dioctadecanoyl, n-C18:0) => Carbon dioxide + phosphatidylethanolamine (dioctadecanoyl, n-C18:0)  (cytosol)
   Genes: EULG_RS18420
   MetaNetX MNXR69806

80. 1-octadecanoyl-sn-glycerol 3-phosphate O-acyltransferase (n-C18:0), EC 2.3.1.51
   1-octadecanoyl-sn-glycerol 3-phosphate + Octadecanoyl-ACP (n-C18:0ACP) => acyl carrier protein + 1,2-dioctadecanoyl-sn-glycerol 3-phosphate  (cytosol)
   Genes: EULG_RS24590 or WP_000965703.1
   MetaNetX MNXR81586

81. Lysophospholipase L1 (2-acylglycerophosphotidate, n-C18:0), EC 3.1.1.5
   1-octadecanoyl-sn-glycerol 3-phosphate + Water => Glycerol 3-phosphate + proton + octadecanoate (n-C18:0)  (cytosol)
   Genes: EULG_RS20255 or WP_000487654.1
   MetaNetX MNXR69336

82. glycerol-3-phosphate acyltransferase (C18:1), EC 2.3.1.15
   Glycerol 3-phosphate + cis-octadec-11-enoyl-[acyl-carrier protein] (n-C18:1) => 1-octadec-11-enoyl-sn-glycerol 3-phosphate + acyl carrier protein  (cytosol)
   Genes: (EULG_RS19165 or WP_001272796.1) or (EULG_RS10995 and EULG_RS24410)
   MetaNetX MNXR82928

83. 1-octadec-7-enoyl-sn-glycerol 3-phosphate O-acyltransferase (n-C18:1), EC 2.3.1.51
   1-octadec-11-enoyl-sn-glycerol 3-phosphate + cis-octadec-11-enoyl-[acyl-carrier protein] (n-C18:1) => acyl carrier protein + 1,2-dioctadec-11-enoyl-sn-glycerol 3-phosphate  (cytosol)
   Genes: EULG_RS24590 or WP_000965703.1
   MetaNetX MNXR81588

84. CDP-diacylglycerol synthetase (n-C18:1), EC 2.7.7.41
   CTP + proton + 1,2-dioctadec-11-enoyl-sn-glycerol 3-phosphate => CDP-1,2-dioctadec-11-enoylglycerol + Diphosphate  (cytosol)
   Genes: EULG_RS09410 or EULG_RS16390 or WP_000922446.1
   MetaNetX MNXR68654

85. CDP-Diacylglycerol pyrophostatase (n-C18:1), EC 3.6.1.26
   CDP-1,2-dioctadec-11-enoylglycerol + Water => CMP + 2 proton + 1,2-dioctadec-11-enoyl-sn-glycerol 3-phosphate  (cytosol)
   Genes: EULG_RS19790 or WP_000708998.1
   MetaNetX MNXR68495

86. Phosphatidylglycerol synthase (n-C18:1), EC 2.7.8.5
   CDP-1,2-dioctadec-11-enoylglycerol + Glycerol 3-phosphate => CMP + proton + Phosphatidylglycerophosphate (dioctadec-11-enoyl, n-C18:1)  (cytosol)
   Genes: WP_001160187.1 or EULG_RS09415 or EULG_RS06105
   MetaNetX MNXR69699

87. phosphatidylglycerol phosphate phosphatase (n-C18:1), EC 3.1.3.27
   Water + Phosphatidylglycerophosphate (dioctadec-11-enoyl, n-C18:1) => Phosphatidylglycerol (dioctadec-11-enoyl, n-C18:1) + hydrogenphosphate  (cytosol)
   Genes: (WP_000154044.1 or EULG_RS15135) or (EULG_RS09900 or WP_001256538.1)
   MetaNetX MNXR69687

88. Phosphatidylserine syntase (n-C18:1), EC 2.7.8.8
   CDP-1,2-dioctadec-11-enoylglycerol + L-serine => CMP + proton + phosphatidylserine (dioctadec-11-enoyl, n-C18:1)  (cytosol)
   Genes: EULG_RS02660
   MetaNetX MNXR69818

89. Phosphatidylserine decarboxylase (n-C18:1), EC 4.1.1.65
   proton + phosphatidylserine (dioctadec-11-enoyl, n-C18:1) => Carbon dioxide + phosphatidylethanolamine (dioctadec-11-enoyl, n-C18:1)  (cytosol)
   Genes: EULG_RS18420
   MetaNetX MNXR69807

90. Lysophospholipase L1 (2-acylglycerophosphotidate, n-C18:1), EC 3.1.1.5
   1-octadec-11-enoyl-sn-glycerol 3-phosphate + Water => Glycerol 3-phosphate + proton + octadecenoate (n-C18:1)  (cytosol)
   Genes: EULG_RS20255 or WP_000487654.1
   MetaNetX MNXR69337

91. anteisopentadecanoyl-glycerol-3-phosphate O-acyltransferase, EC 2.3.1.15
   fa4coa,Anteiso-C15:0 CoA Anteisopentadecanoyl-CoA + Glycerol 3-phosphate + proton => 1-anteisopentadecanoyl-sn-glycerol 3-phosphate (12-methyl-tetradecanoyl, anteiso-C15) + Coenzyme A  (cytosol)
   Genes: (WP_001272796.1 or EULG_RS19165) or (EULG_RS24410 and EULG_RS10995)
   MetaNetX MNXR28666

92. anteisopentadecanoyl-1-acylglycerol-3-phosphate O-acyltransferase, EC 2.3.1.51
   1-anteisopentadecanoyl-sn-glycerol 3-phosphate (12-methyl-tetradecanoyl, anteiso-C15) + fa4coa,Anteiso-C15:0 CoA Anteisopentadecanoyl-CoA => Coenzyme A + proton + 1,2-dianteisopentadecanoyl-sn-glycerol 3-phosphate (12-methyl-tetradecanoyl, anteiso-C15)  (cytosol)
   Genes: WP_000965703.1 or EULG_RS24590
   MetaNetX MNXR28675

93. anteisopentadecanoyl-phosphatidate cytidylyltransferase, EC 2.7.7.41
   CTP + proton + 1,2-dianteisopentadecanoyl-sn-glycerol 3-phosphate (12-methyl-tetradecanoyl, anteiso-C15) => CDP-1,2-dianteisopentadecanoylglycerol (12-methyl-tetradecanoyl, anteiso-C15) + Diphosphate  (cytosol)
   Genes: WP_000922446.1 or EULG_RS16390 or EULG_RS09410
   MetaNetX MNXR80505

94. anteisopentadecanoyl-CDPdiacylglycerolsn-glycerol-3-phosphate 3-phosphatidyltransferase, EC 2.7.8.5
   CDP-1,2-dianteisopentadecanoylglycerol (12-methyl-tetradecanoyl, anteiso-C15) + Glycerol 3-phosphate => CMP + proton + Phosphatidylglycerophosphate (12-methyl-tetradecanoyl, anteiso-C15)  (cytosol)
   Genes: EULG_RS09415 or WP_001160187.1 or EULG_RS06105
   MetaNetX MNXR28720

95. anteisopentadecanoyl-Phosphatidylglycerophosphate phosphohydrolase, EC 3.1.3.27
   Water + Phosphatidylglycerophosphate (12-methyl-tetradecanoyl, anteiso-C15) => Phosphatidylglycerol (12-methyl-tetradecanoyl, anteiso-C15) + hydrogenphosphate  (cytosol)
   Genes: (EULG_RS15135 or WP_000154044.1) or (WP_001256538.1 or EULG_RS09900)
   MetaNetX MNXR28726

96. anteisopentadecanoyl-CDPdiacylglycerol-serine O-phosphatidyltransferase, EC 2.7.8.8
   CDP-1,2-dianteisopentadecanoylglycerol (12-methyl-tetradecanoyl, anteiso-C15) + L-serine => CMP + proton + Phosphatidylserine (12-methyl-tetradecanoyl, anteiso-C15)  (cytosol)
   Genes: EULG_RS02660
   MetaNetX MNXR28687

97. anteisopentadecanoyl-phosphatidylserine decarboxylase, EC 4.1.1.65
   proton + Phosphatidylserine (12-methyl-tetradecanoyl, anteiso-C15) => Carbon dioxide + Phosphatidylethanolamine (12-methyl-tetradecanoyl, anteiso-C15)  (cytosol)
   Genes: EULG_RS18420
   MetaNetX MNXR28693

98. anteisoheptadecanoyl-glycerol-3-phosphate O-acyltransferase, EC 2.3.1.15
   fa12coa,Anteiso-C17:0 CoA Anteisoheptadecanoyl-CoA + Glycerol 3-phosphate => 1-anteisoheptadecanoyl-sn-glycerol 3-phosphate (14-methyl-hexadecanoyl, anteiso-C17) + Coenzyme A  (cytosol)
   Genes: (EULG_RS19165 or WP_001272796.1) or (EULG_RS24410 and EULG_RS10995)
   MetaNetX MNXR28663

99. anteisoheptadecanoyl-1-acylglycerol-3-phosphate O-acyltransferase, EC 2.3.1.51
   1-anteisoheptadecanoyl-sn-glycerol 3-phosphate (14-methyl-hexadecanoyl, anteiso-C17) + fa12coa,Anteiso-C17:0 CoA Anteisoheptadecanoyl-CoA => Coenzyme A + 1,2-dianteisoheptadecanoyl-sn-glycerol 3-phosphate (14-methyl-hexadecanoyl, anteiso-C17)  (cytosol)
   Genes: WP_000965703.1 or EULG_RS24590
   MetaNetX MNXR28671

100. anteisoheptadecanoyl-phosphatidate cytidylyltransferase, EC 2.7.7.41
   CTP + proton + 1,2-dianteisoheptadecanoyl-sn-glycerol 3-phosphate (14-methyl-hexadecanoyl, anteiso-C17) => CDP-1,2-dianteisoheptadecanoylglycerol (14-methyl-hexadecanoyl, anteiso-C17) + Diphosphate  (cytosol)
   Genes: EULG_RS09410 or WP_000922446.1 or EULG_RS16390
   MetaNetX MNXR80502

101. anteisoheptadecanoyl-CDPdiacylglycerolsn-glycerol-3-phosphate 3-phosphatidyltransferase, EC 2.7.8.5
   CDP-1,2-dianteisoheptadecanoylglycerol (14-methyl-hexadecanoyl, anteiso-C17) + Glycerol 3-phosphate => CMP + proton + Phosphatidylglycerophosphate (14-methyl-hexadecanoyl, anteiso-C17)  (cytosol)
   Genes: EULG_RS09415 or WP_001160187.1 or EULG_RS06105
   MetaNetX MNXR28717

102. anteisoheptadecanoyl-Phosphatidylglycerophosphate phosphohydrolase, EC 3.1.3.27
   Water + Phosphatidylglycerophosphate (14-methyl-hexadecanoyl, anteiso-C17) => Phosphatidylglycerol (14-methyl-hexadecanoyl, anteiso-C17) + hydrogenphosphate  (cytosol)
   Genes: (EULG_RS15135 or WP_000154044.1) or (WP_001256538.1 or EULG_RS09900)
   MetaNetX MNXR28723

103. anteisoheptadecanoyl-CDPdiacylglycerol-serine O-phosphatidyltransferase, EC 2.7.8.8
   CDP-1,2-dianteisoheptadecanoylglycerol (14-methyl-hexadecanoyl, anteiso-C17) + L-serine => CMP + proton + Phosphatidylserine (14-methyl-hexadecanoyl, anteiso-C17)  (cytosol)
   Genes: EULG_RS02660
   MetaNetX MNXR28684

104. anteisoheptadecanoyl-phosphatidylserine decarboxylase, EC 4.1.1.65
   proton + Phosphatidylserine (14-methyl-hexadecanoyl, anteiso-C17) => Carbon dioxide + Phosphatidylethanolamine (14-methyl-hexadecanoyl, anteiso-C17)  (cytosol)
   Genes: EULG_RS18420
   MetaNetX MNXR28690

Subsystem: Glycerophospholipid metabolism